Cardiolipin Biosynthesis CL(14:0/16:0/18:3(9Z,12Z,15Z)/20:4(5Z,8Z,11Z,14Z)) (SMP0082875, PW083893)

Organism: Caenorhabditis elegans
Category: Metabolic

Summary
Cardiolipin (CL) is an important component of the inner mitochondrial membrane where it constitutes about 20% of the total lipid composition. It is essential for the optimal function of numerous enzymes that are involved in mitochondrial energy metabolism (Wikipedia). Cardiolipin biosynthesis occurs mainly in the mitochondria, but there also exists an alternative synthesis route for CDP-diacylglycerol that takes place in the endoplasmic reticulum. This second route may supplement this pathway. All membrane-localized enzymes are coloured dark green in the image. First, dihydroxyacetone phosphate (or glycerone phosphate) from glycolysis is used by the cytosolic enzyme glycerol-3-phosphate dehydrogenase [NAD(+)] to synthesize sn-glycerol 3-phosphate. Second, the mitochondrial outer membrane enzyme glycerol-3-phosphate acyltransferase esterifies an acyl-group to the sn-1 position of sn-glycerol 3-phosphate to form 1-acyl-sn-glycerol 3-phosphate (lysophosphatidic acid or LPA). Third, the enzyme 1-acyl-sn-glycerol-3-phosphate acyltransferase converts LPA into phosphatidic acid (PA or 1,2-diacyl-sn-glycerol 3-phosphate) by esterifying an acyl-group to the sn-2 position of the glycerol backbone. PA is then transferred to the inner mitochondrial membrane to continue cardiolipin synthesis. Fourth, magnesium-dependent phosphatidate cytidylyltransferase catalyzes the conversion of PA into CDP-diacylglycerol. Fifth, CDP-diacylglycerol--glycerol-3-phosphate 3-phosphatidyltransferase synthesizes phosphatidylglycerophosphate (PGP). Sixth, phosphatidylglycerophosphatase and protein-tyrosine phosphatase dephosphorylates PGP to form phosphatidylglycerol (PG). Last, cardiolipin synthase catalyzes the synthesis of cardiolipin by transferring a phosphatidyl group from a second CDP-diacylglycerol to PG.

Reactions
1. NADH + Dihydroxyacetone phosphate + Hydrogen Ion => NAD + Glycerol 3-phosphate; catalysed by Glycerol-3-phosphate dehydrogenase [NAD(+)], cytoplasmic (gpdh-2)
2. Tetradecanoyl-CoA + Glycerol 3-phosphate => Coenzyme A + LPA(14:0/0:0); catalysed by Probable glycerol-3-phosphate acyltransferase, mitochondrial (acl-6)
3. Palmityl-CoA + LPA(14:0/0:0) => Coenzyme A + PA(14:0/16:0); catalysed by Putative 1-acyl-sn-glycerol-3-phosphate acyltransferase acl-1 (acl-1)
4. Transport: PA(14:0/16:0) [Mitochondrial Outer Membrane] => PA(14:0/16:0) [Mitochondrial Inner Membrane]
5. Cytidine triphosphate + PA(14:0/16:0) => CDP-DG(14:0/16:0) + Pyrophosphate; catalysed by Phosphatidate cytidylyltransferase (cdgs-1); EC 2.7.7.41
6. CDP-DG(14:0/16:0) + Glycerol 3-phosphate => PGP(14:0/16:0) + Cytidine monophosphate; catalysed by CDP-diacylglycerol--glycerol-3-phosphate 3-phosphatidyltransferase (pgs-1); EC 2.7.8.5
7. PGP(14:0/16:0) + Water => PG(14:0/16:0) + Phosphate; catalysed by Uncharacterized protein (F13D11.3)
8. CDP-DG(18:3(9Z,12Z,15Z)/20:4(5Z,8Z,11Z,14Z)) + PG(14:0/16:0) => Cytidine monophosphate + CL(14:0/16:0/18:3(9Z,12Z,15Z)/20:4(5Z,8Z,11Z,14Z)); catalysed by Probable cardiolipin synthase (CMP-forming) (crls-1)

Linked pathways
Glycolysis via Dihydroxyacetone phosphate

Proteins
Probable glycerol-3-phosphate dehydrogenase 2 (gpdh-2, P34517); Probable cardiolipin synthase (CMP-forming) (crls-1, O01916); Uncharacterized protein (F13D11.3, Q19388); CDP-diacylglycerol--glycerol-3-phosphate 3-phosphatidyltransferase (pgs-1, Q9BL79); Phosphatidate cytidylyltransferase (cdgs-1, P53439); Putative 1-acyl-sn-glycerol-3-phosphate acyltransferase acl-1 (acl-1, Q93841); Probable glycerol-3-phosphate acyltransferase, mitochondrial (acl-6, Q22949)

Metabolites
CDP-DG(14:0/16:0); CDP-DG(18:3(9Z,12Z,15Z)/20:4(5Z,8Z,11Z,14Z)); CL(14:0/16:0/18:3(9Z,12Z,15Z)/20:4(5Z,8Z,11Z,14Z)); Coenzyme A; Cytidine monophosphate; Cytidine triphosphate; Dihydroxyacetone phosphate; Glycerol 3-phosphate; Hydrogen Ion; LPA(14:0/0:0); NAD; NADH; PA(14:0/16:0); PG(14:0/16:0); PGP(14:0/16:0); Palmityl-CoA; Phosphate; Pyrophosphate; Tetradecanoyl-CoA; Water

References
PMID 22409430, PMID 28978773, PMID 26121959